Murein Recycling in an organism or community that the file does not name
Subsystem of SRR9220484.asm1 (Gibbons-Lab/2021_microbiome_course_data), a genome-scale metabolic model of an organism or community that the file does not name. It holds 38 reactions and 46 genes.
The model file names no subsystems; reactions are grouped by the subsystem or pathway that their identifiers have in BiGG, VMH, KEGG or MetaCyc, so a group may be only a fragment of its pathway.

1. D-alanine-D-alanine dipeptidase (ALAALAD), EC 3.4.13.22
   D-Alanyl-D-alanine + H2O -> 2 D-Alanine  (cytosol)
   Genes: k141_144_12 or k141_18_13
   Rhea 20661, 20662; KEGG R07651; MetaNetX MNXR95675

2. Murein D,D-endopeptidase (murein3px4p) (periplasm) (MDDEP2pp)
   H2O + Two disacharide linked murein units, tripeptide crosslinked tetrapeptide (A2pm->D-ala) (middle of chain) -> Two linked disacharide tetrapeptide and tripeptide murein units (uncrosslinked, middle of chain)  (periplasm)
   Genes: k141_104_76 or k141_128_127 or k141_128_80 or k141_144_18 or k141_147_41 or k141_47_60 or k141_7_82
   MetaNetX MNXR101435

3. Murein lytic transglycosylase (murein4p3p) (periplasm) (MLTGY2pp)
   Two linked disacharide tetrapeptide and tripeptide murein units (uncrosslinked, middle of chain) -> N-Acetyl-D-glucosamine(anhydrous)N-Acetylmuramyl-tripeptide + N-Acetyl-D-glucosamine(anhydrous)N-Acetylmuramyl-tetrapeptide  (periplasm)
   Genes: k141_131_5 or k141_137_47 or k141_139_6 or k141_142_17 or k141_162_85 or k141_30_155 or k141_30_42 or k141_35_145
   MetaNetX MNXR143246

4. N-Acetyl-D-glucosamine(anhydrous)N-Acetylmuramyl-tripeptide amidase (periplasm) (AGM3PApp)
   N-Acetyl-D-glucosamine(anhydrous)N-Acetylmuramyl-tripeptide + H2O -> L-alanine-D-glutamate-meso-2,6-diaminoheptanedioate + N-Acetyl-D-glucosamine(anhydrous)N-Acetylmuramic acid  (periplasm)
   Genes: k141_104_161 or k141_30_156 or k141_72_33 or k141_74_64
   MetaNetX MNXR95543

5. Tripeptide (LalaDgluMdap) transport via ABC system (periplasm) (3PEPTabcpp)
   L-alanine-D-glutamate-meso-2,6-diaminoheptanedioate [periplasm] + ATP [cytosol] + H2O [cytosol] -> L-alanine-D-glutamate-meso-2,6-diaminoheptanedioate [cytosol] + ADP [cytosol] + H+ [cytosol] + Phosphate [cytosol]
   Genes: k141_128_129 or k141_128_130 or k141_128_131 or k141_128_132 or (k141_128_129 and k141_128_130 and k141_128_131 and k141_128_132) or (k141_109_19 and k141_162_27 and k141_162_28 and k141_162_29 and k141_162_30) or (k141_162_27 and k141_162_28 and k141_162_29 and k141_162_30 and k141_162_31)
   MetaNetX MNXR94970

6. L-alanyl-gamma-D-glutamyl-meso-diaminopimelate hydrolase (LADGMDH)
   L-alanine-D-glutamate-meso-2,6-diaminoheptanedioate + H2O -> Meso-2,6-Diaminoheptanedioate + L-alanine-D-glutamate  (cytosol)
   Genes: k141_109_23
   MetaNetX MNXR101002

7. L-alanyl-gamma-glutamate epimerase (ALAGLUE), EC 5.1.1.20
   L-alanine-D-glutamate <-> L-alanine-L-glutamate  (cytosol)
   Genes: k141_109_24
   Rhea 28394, 28395; KEGG R10938; MetaNetX MNXR95690

8. L-alanyl-gamma-L-glutamate peptidase (LALGP), EC 3.4.13.18
   L-alanine-L-glutamate + H2O -> L-Alanine + L-Glutamate  (cytosol)
   Genes: k141_70_18 or k141_72_121 or k141_74_2
   Rhea 29335, 29336; MetaNetX MNXR101011

9. UDP-N-acetylmuramate:L-alanyl-gamma-D-glutamyl-meso-diaminopimelate ligase (UM3PL)
   L-alanine-D-glutamate-meso-2,6-diaminoheptanedioate + ATP + UDP-N-acetylmuramate -> ADP + H+ + Phosphate + UDP-N-acetylmuramoyl-L-alanyl-D-gamma-glutamyl-meso-2,6-diaminopimelate  (cytosol)
   Genes: k141_72_95
   MetaNetX MNXR143440

10. GlcNAc-anhMurNAc transport in via proton symport (periplasm) (AGMt2pp)
   N-Acetyl-D-glucosamine(anhydrous)N-Acetylmuramic acid [periplasm] + H+ [periplasm] -> N-Acetyl-D-glucosamine(anhydrous)N-Acetylmuramic acid [cytosol] + H+ [cytosol]
   Genes: k141_145_66
   MetaNetX MNXR95555

11. N-Acetyl-D-glucosamine(anhydrous)N-Acetylmuramyl beta -1,4-N-acetylglucosaminidase (AGMH)
   N-Acetyl-D-glucosamine(anhydrous)N-Acetylmuramic acid + H2O -> N-Acetyl-D-glucosamine + 1,6-anhydrous-N-Acetylmuramate  (cytosol)
   Genes: k141_137_57 or k141_145_101
   MetaNetX MNXR95550

12. N-acetylglucosamine kinase (ACGAMK), EC 2.7.1.59
   N-Acetyl-D-glucosamine + ATP -> N-Acetyl-D-glucosamine 6-phosphate + ADP + H+  (cytosol)
   Genes: k141_137_69
   Rhea 17417, 17418; KEGG R01201; MetaNetX MNXR95249

13. 1,6-anhydrous-N-Acetylmuramate kinase (ANHMK)
   1,6-anhydrous-N-Acetylmuramate + ATP + H2O -> N-acetylmuramate 6-phosphate + ADP + H+  (cytosol)
   Genes: k141_47_75
   MetaNetX MNXR95840

14. GlcNAc-anhMurNAc tripeptide transport in via proton symport (periplasm) (AGM3Pt2pp)
   N-Acetyl-D-glucosamine(anhydrous)N-Acetylmuramyl-tripeptide [periplasm] + H+ [periplasm] -> N-Acetyl-D-glucosamine(anhydrous)N-Acetylmuramyl-tripeptide [cytosol] + H+ [cytosol]
   Genes: k141_145_66
   MetaNetX MNXR95545

15. N-Acetyl-D-glucosamine(anhydrous)N-Acetylmuramyl-tripeptide amidase (AGM3PA)
   N-Acetyl-D-glucosamine(anhydrous)N-Acetylmuramyl-tripeptide + H2O -> L-alanine-D-glutamate-meso-2,6-diaminoheptanedioate + N-Acetyl-D-glucosamine(anhydrous)N-Acetylmuramic acid  (cytosol)
   Genes: k141_30_156 or k141_35_31
   MetaNetX MNXR95543

16. N-Acetyl-D-glucosamine(anhydrous)N-Acetylmuramyl-tripeptide beta -1,4-N-acetylglucosaminidase (AGM3PH)
   N-Acetyl-D-glucosamine(anhydrous)N-Acetylmuramyl-tripeptide + H2O -> N-Acetyl-D-glucosamine + 1,6-anhydrous-N-Acetylmuramyl-tripeptide  (cytosol)
   Genes: k141_137_57 or k141_145_101
   MetaNetX MNXR95544

17. Anhydrous-N-Acetylmuramyl-tripeptide amidase (AM3PA)
   1,6-anhydrous-N-Acetylmuramyl-tripeptide + H2O -> L-alanine-D-glutamate-meso-2,6-diaminoheptanedioate + 1,6-anhydrous-N-Acetylmuramate  (cytosol)
   Genes: k141_30_156 or k141_35_31
   MetaNetX MNXR95792

18. N-Acetyl-D-glucosamine(anhydrous)N-Acetylmuramyl-tetrapeptide amidase (periplasm) (AGM4PApp)
   N-Acetyl-D-glucosamine(anhydrous)N-Acetylmuramyl-tetrapeptide + H2O -> L-alanine-D-glutamate-meso-2,6-diaminoheptanedioate-D-alanine + N-Acetyl-D-glucosamine(anhydrous)N-Acetylmuramic acid  (periplasm)
   Genes: k141_104_161 or k141_30_156 or k141_72_33 or k141_74_64
   MetaNetX MNXR95546

19. Tetrapeptide L,D-carboxypeptidase (periplasm) (4PCPpp)
   L-alanine-D-glutamate-meso-2,6-diaminoheptanedioate-D-alanine + H2O -> L-alanine-D-glutamate-meso-2,6-diaminoheptanedioate + D-Alanine  (periplasm)
   Genes: k141_128_127
   MetaNetX MNXR95049

20. Tetrapeptide (LalaDgluMdapDala) transport via ABC system (periplasm) (4PEPTabcpp)
   L-alanine-D-glutamate-meso-2,6-diaminoheptanedioate-D-alanine [periplasm] + ATP [cytosol] + H2O [cytosol] -> L-alanine-D-glutamate-meso-2,6-diaminoheptanedioate-D-alanine [cytosol] + ADP [cytosol] + H+ [cytosol] + Phosphate [cytosol]
   Genes: k141_128_129 or k141_128_130 or k141_128_131 or k141_128_132 or (k141_128_129 and k141_128_130 and k141_128_131 and k141_128_132) or (k141_162_27 and k141_162_28 and k141_162_29 and k141_162_30) or (k141_162_27 and k141_162_28 and k141_162_29 and k141_162_30 and k141_162_31)
   MetaNetX MNXR95050

21. Tetrapeptide L,D-carboxypeptidase (4PCP)
   L-alanine-D-glutamate-meso-2,6-diaminoheptanedioate-D-alanine + H2O -> L-alanine-D-glutamate-meso-2,6-diaminoheptanedioate + D-Alanine  (cytosol)
   Genes: k141_162_86
   MetaNetX MNXR95049

22. UDP-N-acetylmuramate:L-alanyl-gamma-D-glutamyl-meso-diaminopimelate-D-alanine ligase (UM4PL)
   L-alanine-D-glutamate-meso-2,6-diaminoheptanedioate-D-alanine + ATP + UDP-N-acetylmuramate -> ADP + H+ + Phosphate + UDP-N-acetylmuramoyl-L-alanyl-D-gamma-glutamyl-meso-2,6-diaminopimelate-D-alanine  (cytosol)
   Genes: k141_72_95
   MetaNetX MNXR143441

23. UDP-N-acetylmuramoyl-L-alanyl-D-gamma-glutamyl-meso-2,6-diaminopimelate-D-alanine L,D-carboxypeptidase (UM4PCP)
   H2O + UDP-N-acetylmuramoyl-L-alanyl-D-gamma-glutamyl-meso-2,6-diaminopimelate-D-alanine -> D-Alanine + UDP-N-acetylmuramoyl-L-alanyl-D-gamma-glutamyl-meso-2,6-diaminopimelate  (cytosol)
   Genes: k141_162_86
   MetaNetX MNXR105116

24. N-Acetyl-D-glucosamine(anhydrous)N-Acetylmuramyl-tetrapeptide L,D-carboxypeptidase (periplasmic) (AGM4PCPpp)
   N-Acetyl-D-glucosamine(anhydrous)N-Acetylmuramyl-tetrapeptide + H2O -> D-Alanine + N-Acetyl-D-glucosamine(anhydrous)N-Acetylmuramyl-tripeptide  (periplasm)
   Genes: k141_128_127
   MetaNetX MNXR95547

25. GlcNAc-anhMurNAc tetrapeptide transport in via proton symport (periplasm) (AGM4Pt2pp)
   N-Acetyl-D-glucosamine(anhydrous)N-Acetylmuramyl-tetrapeptide [periplasm] + H+ [periplasm] -> N-Acetyl-D-glucosamine(anhydrous)N-Acetylmuramyl-tetrapeptide [cytosol] + H+ [cytosol]
   Genes: k141_145_66
   MetaNetX MNXR95549

26. N-Acetyl-D-glucosamine(anhydrous)N-Acetylmuramyl-tetrapeptide amidase (AGM4PA)
   N-Acetyl-D-glucosamine(anhydrous)N-Acetylmuramyl-tetrapeptide + H2O -> L-alanine-D-glutamate-meso-2,6-diaminoheptanedioate-D-alanine + N-Acetyl-D-glucosamine(anhydrous)N-Acetylmuramic acid  (cytosol)
   Genes: k141_30_156 or k141_35_31
   MetaNetX MNXR95546

27. N-Acetyl-D-glucosamine(anhydrous)N-Acetylmuramyl-tetrapeptide L,D-carboxypeptidase (AGM4PCP)
   N-Acetyl-D-glucosamine(anhydrous)N-Acetylmuramyl-tetrapeptide + H2O -> D-Alanine + N-Acetyl-D-glucosamine(anhydrous)N-Acetylmuramyl-tripeptide  (cytosol)
   Genes: k141_162_86
   MetaNetX MNXR95547

28. N-Acetyl-D-glucosamine(anhydrous)N-Acetylmuramyl-tetrapeptide beta -1,4-N-acetylglucosaminidase (AGM4PH)
   N-Acetyl-D-glucosamine(anhydrous)N-Acetylmuramyl-tetrapeptide + H2O -> N-Acetyl-D-glucosamine + 1,6-anhydrous-N-Acetylmuramyl-tetrapeptide  (cytosol)
   Genes: k141_137_57 or k141_145_101
   MetaNetX MNXR95548

29. Anhydrous-N-Acetylmuramyl-tetrapeptide amidase (AM4PA)
   1,6-anhydrous-N-Acetylmuramyl-tetrapeptide + H2O -> L-alanine-D-glutamate-meso-2,6-diaminoheptanedioate-D-alanine + 1,6-anhydrous-N-Acetylmuramate  (cytosol)
   Genes: k141_30_156 or k141_35_31
   MetaNetX MNXR95793

30. Anhydrous-N-Acetylmuramyl-tetrapeptide L,D-carboxypeptidase (AM4PCP)
   1,6-anhydrous-N-Acetylmuramyl-tetrapeptide + H2O -> D-Alanine + 1,6-anhydrous-N-Acetylmuramyl-tripeptide  (cytosol)
   Genes: k141_162_86
   MetaNetX MNXR95794

31. Murein D,D-endopeptidase (murein5px4p) (periplasm) (MDDEP3pp)
   H2O + Two disacharide linked murein units, pentapeptide crosslinked tetrapeptide (A2pm->D-ala) (middle of chain) -> Two linked disacharide pentapeptide and tetrapeptide murein units (uncrosslinked, middle of chain)  (periplasm)
   Genes: k141_104_76 or k141_128_127 or k141_128_80 or k141_144_18 or k141_147_41 or k141_47_60 or k141_7_82
   MetaNetX MNXR101436

32. Murein D,D-endopeptidase (murein4px4px4p) (periplasm) (MDDEP4pp)
   H2O + Three disacharide linked murein units (tetrapeptide crosslinked tetrapeptide (A2pm->D-ala) & tetrapeptide corsslinked tetrapeptide (A2pm->D-ala)) (middle of chain) -> Three disacharide linked murein units (tetrapeptide crosslinked tetrapeptide (A2pm->D-ala), one uncrosslinked tetrapaptide) (middle of chain)  (periplasm)
   Genes: k141_104_76 or k141_128_127 or k141_128_80 or k141_144_18 or k141_147_41 or k141_47_60 or k141_7_82
   MetaNetX MNXR143211

33. Murein lytic transglycosylase (murein4px4p4p) (periplasm) (MLTGY4pp)
   Three disacharide linked murein units (tetrapeptide crosslinked tetrapeptide (A2pm->D-ala), one uncrosslinked tetrapaptide) (middle of chain) -> N-Acetyl-D-glucosamine(anhydrous)N-Acetylmuramyl-tetrapeptide + Two disacharide linked murein units, tetrapeptide corsslinked tetrapeptide (A2pm->D-ala) (middle of chain)  (periplasm)
   Genes: k141_131_5 or k141_137_47 or k141_139_6 or k141_142_17 or k141_162_85 or k141_30_155 or k141_30_42 or k141_35_145
   MetaNetX MNXR143248

34. Murein D,D-endopeptidase (murein4px4p) (periplasm) (MDDEP1pp)
   H2O + Two disacharide linked murein units, tetrapeptide corsslinked tetrapeptide (A2pm->D-ala) (middle of chain) -> Two linked disacharide tetrapeptide murein units (uncrosslinked, middle of chain)  (periplasm)
   Genes: k141_104_76 or k141_128_127 or k141_128_80 or k141_144_18 or k141_147_41 or k141_47_60 or k141_7_82
   MetaNetX MNXR143210

35. Murein lytic transglycosylase (murein4p4p) (periplasm) (MLTGY1pp)
   Two linked disacharide tetrapeptide murein units (uncrosslinked, middle of chain) -> 2 N-Acetyl-D-glucosamine(anhydrous)N-Acetylmuramyl-tetrapeptide  (periplasm)
   Genes: k141_131_5 or k141_137_47 or k141_139_6 or k141_142_17 or k141_162_85 or k141_30_155 or k141_30_42 or k141_35_145
   MetaNetX MNXR143245

36. Murein L,D-endopeptidase (murein3px3p) (periplasm) (MLDEP1pp)
   H2O + Two disacharide linked murein units, tripeptide crosslinked tripeptide (A2pm->A2pm) (middle of chain) -> Two linked disacharide tripeptide murein units (uncrosslinked, middle of chain)  (periplasm)
   Genes: k141_104_213 or k141_104_76 or k141_147_134 or k141_147_41
   MetaNetX MNXR143242

37. Murein lytic transglycosylase (murein3p3p) (periplasm) (MLTGY3pp)
   Two linked disacharide tripeptide murein units (uncrosslinked, middle of chain) -> 2 N-Acetyl-D-glucosamine(anhydrous)N-Acetylmuramyl-tripeptide  (periplasm)
   Genes: k141_131_5 or k141_137_47 or k141_139_6 or k141_142_17 or k141_162_85 or k141_30_155 or k141_30_42 or k141_35_145
   MetaNetX MNXR143247

38. Murein L,D-endopeptidase (murein5px3p) (periplasm) (MLDEP2pp)
   H2O + Two disacharide linked murein units, pentapeptide corsslinked tripeptide (A2pm->A2pm) (middle of chain) -> Two linked disacharide pentapeptide and tripeptide murein units (uncrosslinked, middle of chain)  (periplasm)
   Genes: k141_104_213 or k141_104_76 or k141_147_134 or k141_147_41
   MetaNetX MNXR143243